Organism: Enterobacter asburiae
Category: Metabolite Pathway / Metabolic
Propagated by homology from SMP0653498

Description:
The metabolism of 1-Acyl-sn-glycero-3-phosphoethanolamine compounds represents a tightly coordinated sequence of biosynthetic and degradative processes that connect lipid metabolism with central carbon pathways such as glycolysis. The pathway typically begins with the formation of glycerol 3-phosphate, generated through the NADPH-dependent reduction of dihydroxyacetone phosphate (DHAP) by glycerol-3-phosphate dehydrogenase, linking the lipid pathway to glycolytic intermediates. This glycerol 3-phosphate then serves as a foundational scaffold for phospholipid biosynthesis. In the first acylation step, glycerol-3-phosphate acyltransferase transfers an acyl group from a corresponding acyl-CoA (such as lauroyl-, myristoyl-, or palmitoyl-CoA) to the sn-1 position, producing a lysophosphatidic acid (LysoPA) species. A second acyl chain, typically unsaturated, is added at the sn-2 position by 1-acylglycerol-3-phosphate O-acyltransferase, forming a fully acylated phosphatidic acid (PA). This PA is then activated by CDP-diglyceride synthetase using cytidine triphosphate (CTP) to yield CDP-diacylglycerol (CDP-DG), a key intermediate in the biosynthesis of phospholipids. Through the action of phosphatidylserine synthase, L-serine is incorporated to form phosphatidylserine (PS), which is subsequently decarboxylated by phosphatidylserine decarboxylase to produce phosphatidylethanolamine (PE). This PE can then undergo N-acylation of its ethanolamine headgroup, catalyzed by phospholipase A1, which transfers an additional acyl group (often saturated) from an acyl-CoA to form 1-Acyl-sn-glycero-3-phosphoethanolamine (N-acyl-PE). At this point, the N-acyl-PE molecule may function as a membrane-associated signaling or structural lipid. However, it can also be routed back into central metabolism. Glycerophosphoryl diester phosphodiesterase hydrolyzes the compound to yield 1-acyl-sn-glycerol 3-phosphate, ethanolamine, and a proton. The liberated ethanolamine is further catabolized by ethanolamine ammonia-lyase, which converts it into acetaldehyde and ammonia. Acetaldehyde is then oxidized by acetaldehyde dehydrogenase in the presence of NAD⁺ and Coenzyme A to form acetyl-CoA, a core metabolic intermediate that feeds directly into the TCA cycle or glycolysis via the acetyl-CoA.

Pathway: 1-Acyl-sn-glycero-3-phosphoglycerol (N-C14:1) metabolism (SMP0697743)